Galactose Degradation/Leloir Pathway (SMP0430480)

Organism: Weissella cibaria KACC 11862
Category: Metabolite Pathway / Metabolic
Propagated by homology from SMP0000903

Summary
The degradation of galactose, also known as Leloir pathway, requires 3 main enzymes once Beta-D-galactose has been converted to galactose through an Aldose-1-epimerase. These are: galactokinase , galactose-1-phosphate uridylyltransferase and UDP-glucose 4-epimerase. Beta-D-galactose can be uptaken from the environment through a galactose proton symporter. It can also be produced by lactose degradation involving a lactose permease to uptake lactose from the environment and a beta-galactosidase to turn lactose into Beta-D-galactose. Galactose is degraded through the following process: Beta-D-galactose is introduced into the cytoplasm through a galactose proton symporter, or it can be synthesized from an alpha lactose that is introduced into the cytoplasm through a lactose permease. Alpha lactose interacts with water through a beta-galactosidase resulting in a beta-D-glucose and beta-D-galactose. Beta-D-galactose is isomerized into D-galactose. D-Galactose undergoes phosphorylation through a galactokinase, hence producing galactose 1 phosphate. On the other side of the pathway, a gluose-1-phosphate (product of the interaction of alpha-D-glucose 6-phosphate with a phosphoglucomutase resulting in a alpha-D-glucose-1-phosphate, an isomer of Glucose 1-phosphate, or an isomer of Beta-D-glucose 1-phosphate) interacts with UTP and a hydrogen ion in order to produce a uridine diphosphate glucose. This is followed by the interaction of galactose-1-phosphate with an established amount of uridine diphosphate glucose through a galactose-1-phosphate uridylyltransferase, which in turn output a glucose-1-phosphate and a uridine diphosphate galactose. The glucose -1-phosphate is transformed into a uridine diphosphate glucose through UTP--glucose-1-phosphate uridylyltransferase. The product, uridine diphosphate glucose, can undergo a reversible reaction in which it can be turned into uridine diphosphategalactose through an UDP-glucose 4-epimerase, and so the cycle can keep going as long as more lactose or galactose is imported into the cell.